Cardiolipin Biosynthesis CL(i-12:0/i-16:0/i-17:0/i-17:0) (SMP0052562, PW053470)

Organism: Homo sapiens
Category: Disease

Reactions:
1. NADH + Dihydroxyacetone phosphate + Hydrogen Ion => NAD + Glycerol 3-phosphate; enzyme: Glycerol-3-phosphate dehydrogenase [NAD(+)], cytoplasmic (GPD1)
2. Isododecanoyl-CoA + Glycerol 3-phosphate => Coenzyme A + LPA(i-12:0/0:0); enzyme: Glycerol-3-phosphate acyltransferase 1, mitochondrial (GPAM)
3. LPA(i-12:0/0:0) + Isohexadecanoyl-CoA => Coenzyme A + PA(i-12:0/i-16:0); enzyme: 1-acyl-sn-glycerol-3-phosphate acyltransferase epsilon (AGPAT5)
4. Cytidine triphosphate + PA(i-12:0/i-16:0) => CDP-DG(i-12:0/i-16:0) + Pyrophosphate; enzyme: Phosphatidate cytidylyltransferase 2 (CDS2); EC 2.7.7.41
5. CDP-DG(i-12:0/i-16:0) + Glycerol 3-phosphate => Cytidine monophosphate + PGP(i-12:0/i-16:0); enzyme: CDP-diacylglycerol--glycerol-3-phosphate 3-phosphatidyltransferase, mitochondrial (PGS1); EC 2.7.8.5
6. Water + PGP(i-12:0/i-16:0) => PG(i-12:0/i-16:0) + Phosphate; enzyme: Phosphatidylglycerophosphatase and protein-tyrosine phosphatase 1 (PTPMT1)
7. CDP-DG(i-17:0/i-17:0) + PG(i-12:0/i-16:0) => Cytidine monophosphate + CL(i-12:0/i-16:0/i-17:0/i-17:0); enzyme: Cardiolipin synthase (CRLS1)

Linked pathways:
Glycolysis via Dihydroxyacetone phosphate

Proteins:
Phosphatidate cytidylyltransferase 2 (CDS2, O95674); Cardiolipin synthase (CRLS1, Q9UJA2); CDP-diacylglycerol--glycerol-3-phosphate 3-phosphatidyltransferase, mitochondrial (PGS1, Q32NB8); Glycerol-3-phosphate acyltransferase 1, mitochondrial (GPAM, Q9HCL2); Glycerol-3-phosphate dehydrogenase [NAD(+)], cytoplasmic (GPD1, P21695); Phosphatidylglycerophosphatase and protein-tyrosine phosphatase 1 (PTPMT1, Q8WUK0); 1-acyl-sn-glycerol-3-phosphate acyltransferase epsilon (AGPAT5, Q9NUQ2)

Metabolites:
CDP-DG(i-12:0/i-16:0); CDP-DG(i-17:0/i-17:0); CL(i-12:0/i-16:0/i-17:0/i-17:0); Coenzyme A; Cytidine monophosphate; Cytidine triphosphate; Dihydroxyacetone phosphate; Glycerol 3-phosphate; Hydrogen Ion; Isododecanoyl-CoA; Isohexadecanoyl-CoA; LPA(i-12:0/0:0); NAD; NADH; PA(i-12:0/i-16:0); PG(i-12:0/i-16:0); PGP(i-12:0/i-16:0); Phosphate; Pyrophosphate; Water

Description:
Cardiolipin (CL) is an important component of the inner mitochondrial membrane where it constitutes about 20% of the total lipid composition. It is essential for the optimal function of numerous enzymes that are involved in mitochondrial energy metabolism. (Wikipedia) Cardiolipin biosynthesis occurs mainly in the mitochondria, but there also exists an alternative synthesis route for CDP-diacylglycerol that takes place in the endoplasmic reticulum. This second route may supplement this pathway. All membrane-localized enzymes are coloured dark green in the image. First, dihydroxyacetone phosphate (or glycerone phosphate) from glycolysis is used by the cytosolic enzyme glycerol-3-phosphate dehydrogenase [NAD(+)] to synthesize sn-glycerol 3-phosphate. Second, the mitochondrial outer membrane enzyme glycerol-3-phosphate acyltransferase esterifies an acyl-group to the sn-1 position of sn-glycerol 3-phosphate to form 1-acyl-sn-glycerol 3-phosphate (lysophosphatidic acid or LPA). Third, the enzyme 1-acyl-sn-glycerol-3-phosphate acyltransferase converts LPA into phosphatidic acid (PA or 1,2-diacyl-sn-glycerol 3-phosphate) by esterifying an acyl-group to the sn-2 position of the glycerol backbone. PA is then transferred to the inner mitochondrial membrane to continue cardiolipin synthesis. Fourth, magnesium-dependent phosphatidate cytidylyltransferase catalyzes the conversion of PA into CDP-diacylglycerol. Fifth, CDP-diacylglycerol--glycerol-3-phosphate 3-phosphatidyltransferase synthesizes phosphatidylglycerophosphate (PGP). Sixth, phosphatidylglycerophosphatase and protein-tyrosine phosphatase dephosphorylates PGP to form phosphatidylglycerol (PG). Last, cardiolipin synthase catalyzes the synthesis of cardiolipin by transferring a phosphatidyl group from a second CDP-diacylglycerol to PG. It requires a divalent metal cation cofactor. Newly synthesized cardiolipins undergo remodeling, a process carried out by the enzyme tafazzin. A mutated tafazzin gene disrupts this post-synthetic remodeling and causes Barth syndrome (BTHS), an X-linked human disease (PMID: 16973164). BTHS patients seem to lack acyl specificity and consequently, many potential cardiolipin species can exist (PMID: 16226238).

References:
PMID 16678169, PMID 21173190, PMID 22409430, PMID 18238778, PMID 16460752, PMID 24549054, PMID 7772607, PMID 14702039, PMID 17974005